Transport, Outer Membrane in Mitsuokella multacida DSM 20544
Subsystem of EMBL GEMs Mitsuokella multacida DSM 20544, a genome-scale metabolic model of Mitsuokella multacida DSM 20544. It holds 13 reactions and 4 genes.
The model file names no subsystems; reactions are grouped by the subsystem or pathway that their identifiers have in BiGG, VMH, KEGG or MetaCyc, so a group may be only a fragment of its pathway.

1. 4-hydroxybenzaldehyde transport via diffusion (extracellular to periplasm)
   4-Hydroxybenzaldehyde [extracellular space] <=> 4-Hydroxybenzaldehyde [periplasm]

2. 4-Hydroxybenzoate transport (extracellular)
   4-Hydroxybenzoate [extracellular space] <=> 4-Hydroxybenzoate [periplasm]

3. Aerobactin secretion (to extracellular)
   Aerobactin minus Fe3 [periplasm] + H+ [periplasm] => H+ [cytosol] + Aerobactin minus Fe3 [extracellular space]

4. Aerobactin transport via ton system (extracellular)
   Aerobactin [extracellular space] + H+ [periplasm] => H+ [cytosol] + Aerobactin [periplasm]

5. Benzaldehyde transport via diffusion (Extra-organism to periplasm)
   Benzaldehyde [periplasm] <=> Benzaldehyde [extracellular space]

6. Ferrioxamine G fe transport via ton system extermal
   H+ [periplasm] + Ferrioxamine-G-fe [extracellular space] => H+ [cytosol] + Ferrioxamine-G-fe [periplasm]

7. 4-hydroxyphenylacetate transport via diffusion (extracellular to periplasm)
   4-Hydroxyphenylacetate [extracellular space] <=> 4-Hydroxyphenylacetate [periplasm]
   Genes: WP_040636460.1

8. KDO(2)-lipid IV A transport via vector (periplasm to extracellular)
   KDO(2)-lipid IV(A) [periplasm] => KDO(2)-lipid IV(A) [extracellular space]

9. Protoheme transport irreversible out via diffusion (periplasm to extracellular)
   Protoheme [periplasm] => Protoheme [extracellular space]

10. Novobiocin transport via diffusion (extracellular to periplasm)
   Novobiocin [extracellular space] <=> Novobiocin [periplasm]
   Genes: none (spontaneous)

11. Novobiocin transport via TolC system
   H+ [periplasm] + Novobiocin [periplasm] => H+ [cytosol] + Novobiocin [extracellular space]
   Genes: MITSMUL_RS06155 and MITSMUL_RS10850 and MITSMUL_RS10855

12. Rifampin transport via diffusion (extracellular to periplasm)
   Rifampin [extracellular space] <=> Rifampin [periplasm]
   Genes: none (spontaneous)

13. Rifampin transport via TolC system
   H+ [periplasm] + Rifampin [periplasm] => H+ [cytosol] + Rifampin [extracellular space]
   Genes: MITSMUL_RS06155 and MITSMUL_RS10850 and MITSMUL_RS10855